# Quorum sensing - Lactococcus lactis subsp. cremoris A76
KEGG pathway llr02024
Organism: Lactococcus lactis subsp. cremoris A76 (Prokaryotes > Bacteria > Bacilli > Lactococcus)
Genes are placed on KEGG's reference pathway by orthology. The organism may not use every step.
Class: Cellular Processes > Cellular community - prokaryotes

Quorum sensing (QS) is a regulatory system that allows bacteria to share information about cell density and adjust gene expression accordingly. All QS bacteria produce and release chemical signal molecules called autoinducers (AIs) that increase in concentration as a function of cell density. The most commonly studied AIs belong to one of the following three categories: acylated homoserine lactones, also referred to as AI-1, used by Gram-negative bacteria; peptide signals, used by Gram-positive bacteria; and AI-2, used by both Gram-negative and Gram-positive bacteria. QS can be divided into at least 4 steps: production of AIs by the bacterial cell; release of AIs, either actively or passively, into the surrounding environment; recognition of AIs by specific receptors; and leading to changes in gene regulation once they exceed a threshold concentration. The processes controlled by QS include virulence, competence, conjugation, antibiotic production, motility, sporulation, and biofilm formation.

## Interactions and regulation (reference wiring, genes placed by orthology)
- Key: -> activation, -| inhibition, => induced expression, =| repressed expression, --- binding, -+- dissociation, ..> indirect effect, -/- lost interaction, ... state change.
- Oxygen -> llh_4065 [ciaH]
- llh_4065 [ciaH] -> llh_4060 [ciaR] (phosphorylation)
- llh_1560 [luxS] is linked to R-THMF (relation type not given)

## Genes
- llh_1560: S-ribosylhomocysteine lyase / Autoinducer-2 production protein LuxS [K07173; EC 4.4.1.21]
- llh_5455: Anthranilate synthase, aminase component [K01657; EC 4.1.3.27]
- llh_5460: Anthranilate synthase, amidotransferase component [K01658; EC 4.1.3.27]
- llh_1310: Glycosyl transferase, group 2 family protein, dTDP-rhamnosyl transferase RfbF [K12990; EC 2.4.1.-]
- llh_0735: 2-keto-3-deoxy-D-arabino-heptulosonate-7-phosphate synthase [K01626; EC 2.5.1.54]
- llh_7145: Glutamate decarboxylase [K01580; EC 4.1.1.15]
- llh_7150: putative glutamate/gamma-aminobutyrate antiporter [K20265]
- llh_7625: Diaminohydroxyphosphoribosylaminopyrimidine deaminase / 5-amino-6-(5-phosphoribosylamino)uracil reductase [K11752; EC 3.5.4.26, 1.1.1.193]
- llh_3665: hypothetical protein [K09936]
- llh_13675: hypothetical protein [K09936]
- llh_4065: sensor protein kinase [K14982; EC 2.7.13.3]
- llh_4060: Two component system response regulator CiaR [K14983]
- llh_10340: Oligopeptide ABC transporter, periplasmic oligopeptide-binding protein OppA [K15580]
- llh_2010: Oligopeptide ABC transporter, periplasmic oligopeptide-binding protein OppA [K15580]
- llh_2015: Oligopeptide ABC transporter, periplasmic oligopeptide-binding protein OppA [K15580]
- llh_2020: Oligopeptide transport system permease protein OppB [K15581]
- llh_2025: Oligopeptide transport system permease protein OppC [K15582]
- llh_2030: Oligopeptide transport ATP-binding protein OppD [K15583]
- llh_2035: Oligopeptide transport ATP-binding protein OppF [K10823]
- llh_12450: competence factor [K12296]
- llh_2920: Oligopeptide ABC transporter, periplasmic oligopeptide-binding protein OppA [K02035]
- llh_14125: oligopeptide ABC transporter substrate binding protein [K02035]
- llh_2910: Oligopeptide transport system permease protein OppB [K02033]
- llh_14135: oligopeptide ABC transporter permease protein [K02033]
- llh_2915: Oligopeptide transport system permease protein OppC [K02034]
- llh_14130: oligopeptide ABC transporter permease protein [K02034]
- llh_14145: oligopeptide ABC transporter ATP binding protein [K02031]
- llh_2900: Oligopeptide transport ATP-binding protein OppD [K02031]
- llh_14140: oligopeptide ABC transporter ATP binding protein [K02032]
- llh_2905: Oligopeptide transport ATP-binding protein OppF [K02032]
- lacD (llh_14035): tagatose 1,6-diP aldolase [K01635; EC 4.1.2.40]
- llh_10170: Inner membrane protein translocase component YidC, OxaA protein [K03217]
- llh_0830: Inner membrane protein translocase component YidC [K03217]
- llh_12230: Preprotein translocase subunit SecE [K03073]
- llh_7920: Preprotein translocase subunit SecG [K03075]
- llh_12095: Preprotein translocase secY subunit [K03076]
- llh_12380: Preprotein translocase subunit YajC [K03210]
- llh_0730: Protein export cytoplasm protein SecA ATPase RNA helicase [K03070; EC 7.4.2.8]
- llh_8700: Signal recognition particle receptor protein FtsY (alpha subunit) [K03110]
- llh_4415: Signal recognition particle, subunit Ffh SRP54 [K03106; EC 3.6.5.4]
- llh_13955: serine protease [K20486; EC 3.4.21.-]

## Compounds on the reference map, across all species
Oxygen; Orthophosphate; Sulfate; Succinate semialdehyde; 4-Aminobutanoate; L-Noradrenaline; L-Adrenaline; L-Fucose; N-Butyryl-L-homoserine lactone; N-(3-Oxooctanoyl)homoserine lactone; N-Heptanoylhomoserine lactone; N-(3-Hydroxy-7-cis-tetradecenoyl)homoserine lactone; 2-Heptyl-3-hydroxy-quinolone; AI-2; 3',5'-Cyclic diGMP; CAI-1; N-Acyl-L-homoserine lactone; cis-11-Methyl-2-dodecenoic acid; 2-Heptyl-4(1H)-quinolone; N-(4-Coumaroyl)-L-homoserine lactone; (4S)-4-Hydroxy-5-phosphooxypentane-2,3-dione; N-(3-Hydroxybutanoyl)-L-homoserine lactone; N-Hexanoyl-L-homoserine lactone; N-(3-Oxohexanoyl)-L-homoserine lactone; N-Octanoyl-L-homoserine lactone; N-3-Hydroxyoctanoyl-L-homoserine lactone; N-3-Oxo-dodecanoyl-L-homoserine lactone; cis-2-Dodecenoic acid; AIP-1; CSP; CSP; Blp; SHP2; SHP3; cCF10; iCF10; cAD1; iAD1; ComX pheromone; PhrA pentapeptide; PhrC pentapeptide; PhrE pentapeptide; PhrF pentapeptide; PhrG pentapeptide; PhrH pentapeptide; PhrK pentapeptide; NprX peptide; PapR peptide; AIP-2; AIP-3; AIP-4; AgrD peptide; AgrD1 peptide; GBAP; R-THMF

## Related pathways
- Flagellar assembly
